Model Exported from COBRA Toolbox (hongzhonglu/yeast_GEM_multi_omics_analysis): Transport [ce, erm]
Organism: Saccharomyces cerevisiae S288C
44 reactions.

- 1-phosphatidyl-1D-myo-inositol (1-16:0, 2-16:1) (s_3118) ⇌ 1-phosphatidyl-1D-myo-inositol (1-16:0, 2-16:1) (s_3323) in the cytoplasm. 1-phosphatidyl-1D-myo-inositol (1-16:0, 2-16:1) transport, ER membrane-cell envelope, no gene assigned.
- 1-phosphatidyl-1D-myo-inositol (1-16:1, 2-16:1) (s_3119) ⇌ 1-phosphatidyl-1D-myo-inositol (1-16:1, 2-16:1) (s_3326) in the cytoplasm. 1-phosphatidyl-1D-myo-inositol (1-16:1, 2-16:1) transport, ER membrane-cell envelope, no gene assigned.
- 1-phosphatidyl-1D-myo-inositol (1-18:0, 2-16:1) (s_3120) ⇌ 1-phosphatidyl-1D-myo-inositol (1-18:0, 2-16:1) (s_3328) in the cytoplasm. 1-phosphatidyl-1D-myo-inositol (1-18:0, 2-16:1) transport, ER membrane-cell envelope, no gene assigned.
- 1-phosphatidyl-1D-myo-inositol (1-18:1, 2-16:1) (s_3121) ⇌ 1-phosphatidyl-1D-myo-inositol (1-18:1, 2-16:1) (s_3330) in the cytoplasm. 1-phosphatidyl-1D-myo-inositol (1-18:1, 2-16:1) transport, ER membrane-cell envelope, no gene assigned.
- 1-phosphatidyl-1D-myo-inositol (1-16:0, 2-18:1) (s_3122) ⇌ 1-phosphatidyl-1D-myo-inositol (1-16:0, 2-18:1) (s_3332) in the cytoplasm. 1-phosphatidyl-1D-myo-inositol (1-16:0, 2-18:1) transport, ER membrane-cell envelope, no gene assigned.
- 1-phosphatidyl-1D-myo-inositol (1-16:1, 2-18:1) (s_3123) ⇌ 1-phosphatidyl-1D-myo-inositol (1-16:1, 2-18:1) (s_3334) in the cytoplasm. 1-phosphatidyl-1D-myo-inositol (1-16:1, 2-18:1) transport, ER membrane-cell envelope, no gene assigned.
- 1-phosphatidyl-1D-myo-inositol (1-18:0, 2-18:1) (s_3124) ⇌ 1-phosphatidyl-1D-myo-inositol (1-18:0, 2-18:1) (s_3336) in the cytoplasm. 1-phosphatidyl-1D-myo-inositol (1-18:0, 2-18:1) transport, ER membrane-cell envelope, no gene assigned.
- 1-phosphatidyl-1D-myo-inositol (1-18:1, 2-18:1) (s_3125) ⇌ 1-phosphatidyl-1D-myo-inositol (1-18:1, 2-18:1) (s_3338) in the cytoplasm. 1-phosphatidyl-1D-myo-inositol (1-18:1, 2-18:1) transport, ER membrane-cell envelope, no gene assigned.
- phosphatidylcholine (1-16:0, 2-16:1) (s_3207) ⇌ phosphatidylcholine (1-16:0, 2-16:1) (s_3448) in the cytoplasm. phosphatidylcholine (1-16:0, 2-16:1) transport, ER membrane-cell envelope, no gene assigned.
- phosphatidylcholine (1-16:1, 2-16:1) (s_3208) ⇌ phosphatidylcholine (1-16:1, 2-16:1) (s_3452) in the cytoplasm. phosphatidylcholine (1-16:1, 2-16:1) transport, ER membrane-cell envelope, no gene assigned.
- phosphatidylcholine (1-18:0, 2-16:1) (s_3209) ⇌ phosphatidylcholine (1-18:0, 2-16:1) (s_3454) in the cytoplasm. phosphatidylcholine (1-18:0, 2-16:1) transport, ER membrane-cell envelope, no gene assigned.
- phosphatidylcholine (1-18:1, 2-16:1) (s_3210) ⇌ phosphatidylcholine (1-18:1, 2-16:1) (s_3456) in the cytoplasm. phosphatidylcholine (1-18:1, 2-16:1) transport, ER membrane-cell envelope, no gene assigned.
- phosphatidylcholine (1-16:0, 2-18:1) (s_3211) ⇌ phosphatidylcholine (1-16:0, 2-18:1) (s_3458) in the cytoplasm. phosphatidylcholine (1-16:0, 2-18:1) transport, ER membrane-cell envelope, no gene assigned.
- phosphatidylcholine (1-16:1, 2-18:1) (s_3212) ⇌ phosphatidylcholine (1-16:1, 2-18:1) (s_3460) in the cytoplasm. phosphatidylcholine (1-16:1, 2-18:1) transport, ER membrane-cell envelope, no gene assigned.
- phosphatidylcholine (1-18:0, 2-18:1) (s_3213) ⇌ phosphatidylcholine (1-18:0, 2-18:1) (s_3461) in the cytoplasm. phosphatidylcholine (1-18:0, 2-18:1) transport, ER membrane-cell envelope, no gene assigned.
- phosphatidylcholine (1-18:1, 2-18:1) (s_3214) ⇌ phosphatidylcholine (1-18:1, 2-18:1) (s_3462) in the cytoplasm. phosphatidylcholine (1-18:1, 2-18:1) transport, ER membrane-cell envelope, no gene assigned.
- lignoceric acid (s_2864) ⇌ lignoceric acid (s_2869) in the cytoplasm. lignoceric acid transport, cell envelope-ER membrane, no gene assigned.
- cerotic acid (s_2866) ⇌ cerotic acid (s_2870) in the cytoplasm. cerotic acid transport, cell envelope-ER membrane, no gene assigned.
- phosphatidate (1-16:0, 2-16:1) (s_3527) ⇌ phosphatidate (1-16:0, 2-16:1) (s_2954) in the cytoplasm. phosphatidate (1-16:0, 2-16:1) transport, cell envelope-ER membrane, no gene assigned.
- phosphatidate (1-16:1, 2-16:1) (s_3528) ⇌ phosphatidate (1-16:1, 2-16:1) (s_2956) in the cytoplasm. phosphatidate (1-16:1, 2-16:1) transport, cell envelope-ER membrane, no gene assigned.
- phosphatidate (1-18:0, 2-16:1) (s_3529) ⇌ phosphatidate (1-18:0, 2-16:1) (s_2958) in the cytoplasm. phosphatidate (1-18:0, 2-16:1) transport, cell envelope-ER membrane, no gene assigned.
- phosphatidate (1-18:1, 2-16:1) (s_3530) ⇌ phosphatidate (1-18:1, 2-16:1) (s_2960) in the cytoplasm. phosphatidate (1-18:1, 2-16:1) transport, cell envelope-ER membrane, no gene assigned.
- phosphatidate (1-16:0, 2-18:1) (s_3531) ⇌ phosphatidate (1-16:0, 2-18:1) (s_2955) in the cytoplasm. phosphatidate (1-16:0, 2-18:1) transport, cell envelope-ER membrane, no gene assigned.
- phosphatidate (1-16:1, 2-18:1) (s_3532) ⇌ phosphatidate (1-16:1, 2-18:1) (s_2957) in the cytoplasm. phosphatidate (1-16:1, 2-18:1) transport, cell envelope-ER membrane, no gene assigned.
- phosphatidate (1-18:0, 2-18:1) (s_3533) ⇌ phosphatidate (1-18:0, 2-18:1) (s_2959) in the cytoplasm. phosphatidate (1-18:0, 2-18:1) transport, cell envelope-ER membrane, no gene assigned.
- phosphatidate (1-18:1, 2-18:1) (s_3534) ⇌ phosphatidate (1-18:1, 2-18:1) (s_2961) in the cytoplasm. phosphatidate (1-18:1, 2-18:1) transport, cell envelope-ER membrane, no gene assigned.
- 1-phosphatidyl-1D-myo-inositol 4-phosphate (1-16:0, 2-16:1) (s_3325) ⇌ 1-phosphatidyl-1D-myo-inositol 4-phosphate (1-16:0, 2-16:1) (s_3584) in the cytoplasm. 1-phosphatidyl-1D-myo-inositol 4-phosphate (1-16:0, 2-16:1) transport, cell envelope-ER membrane, no gene assigned.
- 1-phosphatidyl-1D-myo-inositol 4-phosphate (1-16:1, 2-16:1) (s_3327) ⇌ 1-phosphatidyl-1D-myo-inositol 4-phosphate (1-16:1, 2-16:1) (s_3585) in the cytoplasm. 1-phosphatidyl-1D-myo-inositol 4-phosphate (1-16:1, 2-16:1) transport, cell envelope-ER membrane, no gene assigned.
- 1-phosphatidyl-1D-myo-inositol 4-phosphate (1-18:0, 2-16:1) (s_3329) ⇌ 1-phosphatidyl-1D-myo-inositol 4-phosphate (1-18:0, 2-16:1) (s_3586) in the cytoplasm. 1-phosphatidyl-1D-myo-inositol 4-phosphate (1-18:0, 2-16:1) transport, cell envelope-ER membrane, no gene assigned.
- 1-phosphatidyl-1D-myo-inositol 4-phosphate (1-18:1, 2-16:1) (s_3331) ⇌ 1-phosphatidyl-1D-myo-inositol 4-phosphate (1-18:1, 2-16:1) (s_3587) in the cytoplasm. 1-phosphatidyl-1D-myo-inositol 4-phosphate (1-18:1, 2-16:1) transport, cell envelope-ER membrane, no gene assigned.
- 1-phosphatidyl-1D-myo-inositol 4-phosphate (1-16:0, 2-18:1) (s_3333) ⇌ 1-phosphatidyl-1D-myo-inositol 4-phosphate (1-16:0, 2-18:1) (s_3588) in the cytoplasm. 1-phosphatidyl-1D-myo-inositol 4-phosphate (1-16:0, 2-18:1) transport, cell envelope-ER membrane, no gene assigned.
- 1-phosphatidyl-1D-myo-inositol 4-phosphate (1-16:1, 2-18:1) (s_3335) ⇌ 1-phosphatidyl-1D-myo-inositol 4-phosphate (1-16:1, 2-18:1) (s_3589) in the cytoplasm. 1-phosphatidyl-1D-myo-inositol 4-phosphate (1-16:1, 2-18:1) transport, cell envelope-ER membrane, no gene assigned.
- 1-phosphatidyl-1D-myo-inositol 4-phosphate (1-18:0, 2-18:1) (s_3337) ⇌ 1-phosphatidyl-1D-myo-inositol 4-phosphate (1-18:0, 2-18:1) (s_3590) in the cytoplasm. 1-phosphatidyl-1D-myo-inositol 4-phosphate (1-18:0, 2-18:1) transport, cell envelope-ER membrane, no gene assigned.
- 1-phosphatidyl-1D-myo-inositol 4-phosphate (1-18:1, 2-18:1) (s_3339) ⇌ 1-phosphatidyl-1D-myo-inositol 4-phosphate (1-18:1, 2-18:1) (s_3591) in the cytoplasm. 1-phosphatidyl-1D-myo-inositol 4-phosphate (1-18:1, 2-18:1) transport, cell envelope-ER membrane, no gene assigned.
- 1-phosphatidyl-1D-myo-inositol 4,5-bisphosphate (1-16:0, 2-16:1) (s_3408) ⇌ 1-phosphatidyl-1D-myo-inositol 4,5-bisphosphate (1-16:0, 2-16:1) (s_3608) in the cytoplasm. 1-phosphatidyl-1D-myo-inositol 4,5-bisphosphate (1-16:0, 2-16:1) transport, cell envelope-ER membrane, no gene assigned.
- 1-phosphatidyl-1D-myo-inositol 4,5-bisphosphate (1-16:1, 2-16:1) (s_3409) ⇌ 1-phosphatidyl-1D-myo-inositol 4,5-bisphosphate (1-16:1, 2-16:1) (s_3609) in the cytoplasm. 1-phosphatidyl-1D-myo-inositol 4,5-bisphosphate (1-16:1, 2-16:1) transport, cell envelope-ER membrane, no gene assigned.
- 1-phosphatidyl-1D-myo-inositol 4,5-bisphosphate (1-18:0, 2-16:1) (s_3410) ⇌ 1-phosphatidyl-1D-myo-inositol 4,5-bisphosphate (1-18:0, 2-16:1) (s_3610) in the cytoplasm. 1-phosphatidyl-1D-myo-inositol 4,5-bisphosphate (1-18:0, 2-16:1) transport, cell envelope-ER membrane, no gene assigned.
- 1-phosphatidyl-1D-myo-inositol 4,5-bisphosphate (1-18:1, 2-16:1) (s_3411) ⇌ 1-phosphatidyl-1D-myo-inositol 4,5-bisphosphate (1-18:1, 2-16:1) (s_3611) in the cytoplasm. 1-phosphatidyl-1D-myo-inositol 4,5-bisphosphate (1-18:1, 2-16:1) transport, cell envelope-ER membrane, no gene assigned.
- 1-phosphatidyl-1D-myo-inositol 4,5-bisphosphate (1-16:0, 2-18:1) (s_3412) ⇌ 1-phosphatidyl-1D-myo-inositol 4,5-bisphosphate (1-16:0, 2-18:1) (s_3612) in the cytoplasm. 1-phosphatidyl-1D-myo-inositol 4,5-bisphosphate (1-16:0, 2-18:1) transport, cell envelope-ER membrane, no gene assigned.
- 1-phosphatidyl-1D-myo-inositol 4,5-bisphosphate (1-16:1, 2-18:1) (s_3413) ⇌ 1-phosphatidyl-1D-myo-inositol 4,5-bisphosphate (1-16:1, 2-18:1) (s_3613) in the cytoplasm. 1-phosphatidyl-1D-myo-inositol 4,5-bisphosphate (1-16:1, 2-18:1) transport, cell envelope-ER membrane, no gene assigned.
- 1-phosphatidyl-1D-myo-inositol 4,5-bisphosphate (1-18:0, 2-18:1) (s_3414) ⇌ 1-phosphatidyl-1D-myo-inositol 4,5-bisphosphate (1-18:0, 2-18:1) (s_3614) in the cytoplasm. 1-phosphatidyl-1D-myo-inositol 4,5-bisphosphate (1-18:0, 2-18:1) transport, cell envelope-ER membrane, no gene assigned.
- 1-phosphatidyl-1D-myo-inositol 4,5-bisphosphate (1-18:1, 2-18:1) (s_3415) ⇌ 1-phosphatidyl-1D-myo-inositol 4,5-bisphosphate (1-18:1, 2-18:1) (s_3615) in the cytoplasm. 1-phosphatidyl-1D-myo-inositol 4,5-bisphosphate (1-18:1, 2-18:1) transport, cell envelope-ER membrane, no gene assigned.
- zymosteryl palmitoleate (s_3446) ⇌ zymosteryl palmitoleate (s_3669) in the cytoplasm. zymosteryl palmitoleate transport, ER membrane-cell envelope, no gene assigned.
- zymosteryl oleate (s_3445) ⇌ zymosteryl oleate (s_3670) in the cytoplasm. zymosteryl oleate transport, ER membrane-cell envelope, no gene assigned.